One subsystem of Listeria_monocytogenes_J0161_FSL_R2_499 (opencobra/cobratoolbox), a genome-scale metabolic model of Listeria monocytogenes J0161: 4 reactions and 1 gene.

1. Glycochenodeoxycholate hydrolysis by bile salt hydrolase (EC 3.5.1.24)
   glycochenodeoxycholate + H2O => H+ + chenodeoxycholate + Glycine  (extracellular space)
   Genes: 393130.8.peg.1090

2. Glycocholate hydrolysis by bile salt hydrolase (EC 3.5.1.24)
   glycocholate + H2O => H+ + Cholate + Glycine  (extracellular space)
   Genes: 393130.8.peg.1090

3. Taurochenodeoxycholate hydrolysis by bile salt hydrolase (EC 3.5.1.24, EC 3.5.1.74)
   H2O + taurochenodeoxycholate => H+ + chenodeoxycholate + Taurine  (extracellular space)
   Genes: 393130.8.peg.1090

4. Taurocholate hydrolysis by bile salt hydrolase (EC 3.5.1.24)
   H2O + taurocholate => H+ + Cholate + Taurine  (extracellular space)
   Genes: 393130.8.peg.1090

Subsystem: Bile acid metabolism